Gut microbiome atlas model msp_0771: Pyrimidine metabolism
Organism: Clostridiales bacterium UBA644 (metagenomic species pangenome msp_0771)
39 reactions.
The model file names no subsystems; reactions are grouped by the subsystem or pathway that their identifiers have in BiGG, VMH, KEGG or MetaCyc, so a group may be only a fragment of its pathway.

reaction | equation | compartment | EC | gene rule | PMID
Cytidine-5'-monophosphate phosphoribo(deoxyribo)hydrolase | H2O + CMP <=> ribose-5-phosphate + Cytosine | cytosol | 3.2.2.10 | - | -
Cytidine:orthophosphate alpha-D-ribosyltransferase | Phosphate + H+ + Cytidine <=> Cytosine + Ribose 1-phosphate | cytosol | 2.4.2.2 | - | -
Uridine:orthophosphate ribosyltransferase | Phosphate + H+ + Uridine <=> Uracil + Ribose 1-phosphate | cytosol | 2.4.2.2, 2.4.2.3 | - | -
UMP:pyrophosphate phosphoribosyltransferase | Uracil + PRPP => PPi + UMP | cytosol | 2.4.2.9 | - | -
ATP:nucleoside-phosphate phosphotransferase | ATP + UMP <=> ADP + UDP | cytosol | 2.7.4.4, 2.7.4.14, 2.7.4.22, 2.7.4.- | - | -
Uridine 5'-monophosphate phosphohydrolase | H2O + UMP => Phosphate + H+ + Uridine | cytosol | 3.1.3.5, 3.1.3.5 | - | -
ATP:uridine 5'-phosphotransferase | ATP + Uridine => ADP + UMP | cytosol | 2.7.1.48 | - | -
Orotidine-5'-phosphate carboxy-lyase | H+ + Orotidylic acid <=> CO2 + UMP | cytosol | 4.1.1.23 | - | -
UTP:uridine 5'-phosphotransferase | UTP + Uridine => UDP + UMP | cytosol | 2.7.1.48 | - | -
GTP:uridine 5'-phosphotransferase | GTP + Uridine => GDP + UMP | cytosol | 2.7.1.48 | - | -
ITP:uridine 5'-phosphotransferase | ITP + Uridine => IDP + UMP | cytosol | 2.7.1.48 | - | -
dGTP:uridine 5'-phosphotransferase | dGTP + Uridine => UMP + dGDP | cytosol | 2.7.1.48 | - | -
dUTP:uridine 5'-phosphotransferase | Uridine + dUTP => UMP + dUDP | cytosol | 2.7.1.48 | - | -
ATP:dTMP phosphotransferase | ATP + dUMP <=> ADP + dUDP | cytosol | 2.7.4.4, 2.7.4.9 | - | -
deoxyuridine:orthophosphate 2-deoxy-D-ribosyltransferase | Phosphate + H+ + Deoxyuridine <=> Uracil + deoxyribose-1-phosphate | cytosol | 2.4.2.1, 2.4.2.4, 2.4.2.23, 2.4.2.2 | - | -
Thymidine:orthophosphate deoxyribosyltransferase | Phosphate + H+ + Thymidine <=> Thymine + deoxyribose-1-phosphate | cytosol | 2.4.2.4 | - | -
Cytidine-5'-monophosphate phosphohydrolase | H2O + CMP => Phosphate + H+ + Cytidine | cytosol | 3.1.3.5, 3.1.3.5 | - | -
ATP:cytidine 5'-phosphotransferase | ATP + Cytidine => ADP + CMP | cytosol | 2.7.1.48 | - | -
UTP:cytidine 5'-phosphotransferase | UTP + Cytidine => UDP + CMP | cytosol | 2.7.1.48 | - | -
GTP:cytidine 5'-phosphotransferase | GTP + Cytidine => GDP + CMP | cytosol | 2.7.1.48 | - | -
ITP:cytidine 5'-phosphotransferase | ITP + Cytidine => CMP + IDP | cytosol | 2.7.1.48 | - | -
dGTP:cytidine 5'-phosphotransferase | dGTP + Cytidine => CMP + dGDP | cytosol | 2.7.1.48 | - | -
dUTP:cytidine 5'-phosphotransferase | dUTP + Cytidine => CMP + dUDP | cytosol | 2.7.1.48 | - | -
ATP:CMP phosphotransferase | ATP + CMP <=> ADP + CDP | cytosol | 2.7.4.14 | - | -
Carbon-dioxide:L-glutamine amido-ligase (ADP-forming, | H2O + 2 ATP + L-Glutamine + H2CO3 => 2 ADP + Phosphate + L-Glutamate + H+ + Carbamoylphosphate | cytosol | 6.3.5.5 | - | -
Carbamoyl-phosphate:L-aspartate carbamoyltransferase | L-Aspartate + Carbamoylphosphate => Phosphate + 2 H+ + N-Carbamoyl-L-aspartate | cytosol | 2.1.3.2 | - | -
(S)-Dihydroorotate amidohydrolase | H2O + S-Dihydroorotate <=> H+ + N-Carbamoyl-L-aspartate | cytosol | 3.5.2.3 | - | -
N-Carbamoyl-beta-alanine amidohydrolase | H2O + 2 H+ + 3-Ureidopropanoate => CO2 + NH3 + beta-Alanine | cytosol | 3.5.1.6 | - | -
P1,P4-Bis(5'-nucleosyl)-tetraphosphate nucleotidohydrolase | H2O + UppppU => UTP + UMP | cytosol | 3.6.1.17 | - | -
UTP:ammonia ligase(ADP-forming) | ATP + NH3 + UTP <=> ADP + Phosphate + CTP + 2 H+ | cytosol | 6.3.4.2 | - | -
UTP:ammonia ligase(ADP-forming) | H2O + ATP + L-Glutamine + UTP => ADP + Phosphate + L-Glutamate + CTP + 2 H+ | cytosol | 6.3.4.2 | - | -
Ribonucleotide reductase: UTP | UTP + trdrd => H2O + dUTP + trdox | cytosol | 1.17.4.2 | - | -
dUTP nucleotidohydrolase | H2O + dUTP => PPi + dUMP | cytosol | 3.6.1.19, 3.6.1.23 | - | -
5'-nucleotidase (dUMP) | H2O + dUMP => Phosphate + H+ + Deoxyuridine | cytosol | 3.1.3.5, 3.1.3.5 | - | -
ATP:deoxyuridine 5'-phosphotransferase | ATP + Deoxyuridine => ADP + dUMP | cytosol | 2.7.1.21 | - | -
(S)-Dihydroorotate:(acceptor) oxidoreductase | NADH + H+ + Orotate => NAD + S-Dihydroorotate | cytosol | 1.3.1.14, 1.3.99.11, 1.3.3.2 | - | -
Orotidine-5'-phosphate:pyrophosphate phosphoribosyltransferase | PRPP + Orotate => PPi + Orotidylic acid | cytosol | 2.4.2.10 | - | -
ATP:dTMP phosphotransferase | ATP + dTMP <=> ADP + dTDP | cytosol | 2.7.4.12, 2.7.4.9 | - | -
3-Ureidoisobutyrate amidohydrolase | H2O + 2 H+ + 3-Ureidoisobutyrate => CO2 + NH3 + 3-Aminoisobutanoate | cytosol | 3.5.1.6 | - | -